# Cardiolipin Biosynthesis CL(18:4(6Z,9Z,12Z,15Z)/16:0/18:2(9Z,12Z)/20:4(5Z,8Z,11Z,14Z)) (SMP0219125)

Organism: Homo sapiens
Category: Metabolite Pathway / Metabolic

## Description
Cardiolipin (CL) is an important component of the inner mitochondrial membrane where it constitutes about 20% of the total lipid composition. It is essential for the optimal function of numerous enzymes that are involved in mitochondrial energy metabolism (Wikipedia). Cardiolipin biosynthesis occurs mainly in the mitochondria, but there also exists an alternative synthesis route for CDP-diacylglycerol that takes place in the endoplasmic reticulum. This second route may supplement this pathway. All membrane-localized enzymes are coloured dark green in the image. First, dihydroxyacetone phosphate (or glycerone phosphate) from glycolysis is used by the cytosolic enzyme glycerol-3-phosphate dehydrogenase [NAD(+)] to synthesize sn-glycerol 3-phosphate. Second, the mitochondrial outer membrane enzyme glycerol-3-phosphate acyltransferase esterifies an acyl-group to the sn-1 position of sn-glycerol 3-phosphate to form 1-acyl-sn-glycerol 3-phosphate (lysophosphatidic acid or LPA). Third, the enzyme 1-acyl-sn-glycerol-3-phosphate acyltransferase converts LPA into phosphatidic acid (PA or 1,2-diacyl-sn-glycerol 3-phosphate) by esterifying an acyl-group to the sn-2 position of the glycerol backbone. PA is then transferred to the inner mitochondrial membrane to continue cardiolipin synthesis. Fourth, magnesium-dependent phosphatidate cytidylyltransferase catalyzes the conversion of PA into CDP-diacylglycerol. Fifth, CDP-diacylglycerol--glycerol-3-phosphate 3-phosphatidyltransferase synthesizes phosphatidylglycerophosphate (PGP). Sixth, phosphatidylglycerophosphatase and protein-tyrosine phosphatase dephosphorylates PGP to form phosphatidylglycerol (PG). Last, cardiolipin synthase catalyzes the synthesis of cardiolipin by transferring a phosphatidyl group from a second CDP-diacylglycerol to PG. It requires a divalent metal cation cofactor.

## Proteins
Glycerol-3-phosphate dehydrogenase [NAD(+)], cytoplasmic (GPD1, P21695); 1-Acyl-sn-glycerol-3-phosphate acyltransferase epsilon (AGPAT5, Q9NUQ2); Phosphatidate cytidylyltransferase 2 (CDS2, O95674); CDP-diacylglycerol--glycerol-3-phosphate 3-phosphatidyltransferase, mitochondrial (PGS1, Q32NB8); Phosphatidylglycerophosphatase and protein-tyrosine phosphatase 1 (PTPMT1, Q8WUK0); Cardiolipin synthase (CRLS1, Q9UJA2); Glycerol-3-phosphate acyltransferase

## Genes in the diagram
GPAM

## Metabolites
CDP-DG(18:2(9Z,12Z)/20:4(5Z,8Z,11Z,14Z)); Coenzyme A; Cytidine monophosphate; Cytidine triphosphate; Dihydroxyacetone phosphate; Glycerol 3-phosphate; Hydrogen Ion; LysoPA(18:4(6Z,9Z,12Z,15Z)/0:0); NAD; NADH; PA(18:4(6Z,9Z,12Z,15Z)/16:0); PG(16:0/16:0); Phosphate; Pyrophosphate; Stearidonoyl-CoA; Water

## Reactions among these elements
1. Dihydroxyacetone phosphate + NADH => Glycerol 3-phosphate + NAD; catalyst: Glycerol-3-phosphate dehydrogenase [NAD(+)], cytoplasmic (GPD1)
2. Stearidonoyl-CoA + Glycerol 3-phosphate => Coenzyme A + LysoPA(18:4(6Z,9Z,12Z,15Z)/0:0); catalyst: Glycerol-3-phosphate acyltransferase (GPAM)

## References
PMID 16678169, PMID 21173190, PMID 22409430, PMID 16460752, PMID 24549054, PMID 7772607, PMID 14702039, PMID 17974005